The Consensus Genome-Scale Metabolic Model of Yeast (SysBioChalmers/workshops): Glycolysis
Organism: Saccharomyces cerevisiae S288C
71 reactions and 60 genes.

1. 3-methyl-2-oxobutanoate decarboxylase, EC 4.1.1.-, 4.1.1.1, 4.1.1.43, 4.1.1.74
   3-methyl-2-oxobutanoate + H+ → CO2 + isobutyraldehyde  (cytoplasm)
   Genes: PDC6 [YGR087C] or PDC1 [YLR044C] or PDC5 [YLR134W]

2. aldehyde dehydrogenase (isobutyl alcohol, NAD), EC 1.1.1.-, 1.1.1.1, 1.1.1.284
   H+ + isobutyraldehyde + NADH → isobutanol + NAD  (cytoplasm)
   Genes: ADH5 [YBR145W] or SFA1 [YDL168W] or ADH1 [YOL086C]

3. aldehyde dehydrogenase (isobutyl alcohol, NADP), EC 1.1.1.2
   H+ + isobutyraldehyde + NADPH → isobutanol + NADP(+)  (cytoplasm)
   Genes: ADH7 [YCR105W] or ADH6 [YMR318C]

4. aldehyde dehydrogenase (acetaldehyde, NADP), EC 1.2.1.4
   acetaldehyde + H2O + NADP(+) → acetate + 2 H+ + NADPH  (cytoplasm)
   Genes: ALD6 [YPL061W]

5. acetyl-CoA synthetase, EC 6.2.1.1
   acetate + ATP + CoA → acetyl-CoA + AMP + diphosphate  (cytoplasm)
   Genes: ACS1 [YAL054C] or ACS2 [YLR153C]

6. aldehyde dehydrogenase (indole-3-acetaldehyde, NADP), EC 1.2.1.4
   H2O + indol-3-ylacetaldehyde + NADP(+) → 2 H+ + indole-3-acetate + NADPH  (cytoplasm)
   Genes: ALD6 [YPL061W]

7. 3-methyl-2-oxopentanoate decarboxylase, EC 4.1.1.-, 4.1.1.1, 4.1.1.43, 4.1.1.74
   (S)-3-methyl-2-oxopentanoate + H+ → 2-methylbutanal + CO2  (cytoplasm)
   Genes: THI3 [YDL080C] or PDC6 [YGR087C] or PDC1 [YLR044C] or PDC5 [YLR134W]

8. aldehyde dehydrogenase (2-methylbutanol, NAD), EC 1.1.1.-, 1.1.1.1, 1.1.1.284
   2-methylbutanal + H+ + NADH → 2-methylbutanol + NAD  (cytoplasm)
   Genes: ADH5 [YBR145W] or SFA1 [YDL168W] or ADH1 [YOL086C]

9. aldehyde dehydrogenase (2-methylbutanol, NADP), EC 1.1.1.-, 1.1.1.2
   2-methylbutanal + H+ + NADPH → 2-methylbutanol + NADP(+)  (cytoplasm)
   Genes: ADH7 [YCR105W] or YPR1 [YDR368W] or ADH6 [YMR318C]

10. 4-methyl-2-oxopentanoate decarboxylase, EC 4.1.1.-
   4-methyl-2-oxopentanoate + H+ → 3-methylbutanal + CO2  (cytoplasm)
   Genes: THI3 [YDL080C]

11. aldehyde dehydrogenase (isoamyl alcohol, NAD), EC 1.1.1.-, 1.1.1.1, 1.1.1.284
   3-methylbutanal + H+ + NADH → isoamylol + NAD  (cytoplasm)
   Genes: ADH5 [YBR145W] or SFA1 [YDL168W] or ADH1 [YOL086C]

12. aldehyde dehydrogenase (isoamyl alcohol, NADP), EC 1.1.1.2
   3-methylbutanal + H+ + NADPH → isoamylol + NADP(+)  (cytoplasm)
   Genes: ADH7 [YCR105W] or ADH6 [YMR318C]

13. acetyl-CoA synthetase nuclear, EC 6.2.1.1
   acetate + ATP + CoA → acetyl-CoA + AMP + diphosphate  (nucleus)
   Genes: ACS2 [YLR153C]

14. mitochondrial alcohol dehydrogenase, EC 1.1.1.1
   acetaldehyde + H+ + NADH → ethanol + NAD  (mitochondrion)
   Genes: ADH4 [YGL256W] or ADH3 [YMR083W]

15. aldehyde dehydrogenase (2-methylbutanol, NAD), EC 1.1.1.1
   2-methylbutanal + H+ + NADH → 2-methylbutanol + NAD  (mitochondrion)
   Genes: ADH4 [YGL256W] or ADH3 [YMR083W]

16. aldehyde dehydrogenase (2-phenylethanol, NAD), EC 1.1.1.-, 1.1.1.1, 1.1.1.284
   H+ + NADH + phenylacetaldehyde → 2-phenylethanol + NAD  (cytoplasm)
   Genes: ADH5 [YBR145W] or SFA1 [YDL168W] or ADH1 [YOL086C]

17. aldehyde dehydrogenase (2-phenylethanol, NAD), EC 1.1.1.1
   H+ + NADH + phenylacetaldehyde → 2-phenylethanol + NAD  (mitochondrion)
   Genes: ADH4 [YGL256W] or ADH3 [YMR083W]

18. aldehyde dehydrogenase (2-phenylethanol, NADP), EC 1.1.1.2
   H+ + NADPH + phenylacetaldehyde → 2-phenylethanol + NADP(+)  (cytoplasm)
   Genes: ADH7 [YCR105W] or ADH6 [YMR318C]

19. aldehyde dehydrogenase (3-aminopropanal, NAD), EC 1.2.1.3
   3-aminopropanal + H2O + NAD → beta-alanine + 2 H+ + NADH  (cytoplasm)
   Genes: HFD1 [YMR110C] or ALD3 [YMR169C] or ALD2 [YMR170C]

20. aldehyde dehydrogenase (acetylaldehyde, NAD), EC 1.2.1.5
   acetaldehyde + H2O + NAD → acetate + 2 H+ + NADH  (mitochondrion)
   Genes: ALD4 [YOR374W]

21. acetyl-CoA synthetase, EC 6.2.1.1
   acetate + ATP + CoA → acetyl-CoA + AMP + diphosphate  (mitochondrion)
   Genes: ACS1 [YAL054C]

22. aldehyde dehydrogenase (acetylaldehyde, NADP), EC 1.2.1.5
   acetaldehyde + H2O + NADP(+) → acetate + 2 H+ + NADPH  (mitochondrion)
   Genes: ALD5 [YER073W] or ALD4 [YOR374W]

23. aldehyde dehydrogenase (indole-3-acetaldehyde, NAD), EC 1.2.1.5
   H2O + indol-3-ylacetaldehyde + NAD → 2 H+ + indole-3-acetate + NADH  (mitochondrion)
   Genes: ALD4 [YOR374W]

24. aldehyde dehydrogenase (indole-3-acetaldehyde, NADP), EC 1.2.1.5
   H2O + indol-3-ylacetaldehyde + NADP(+) → 2 H+ + indole-3-acetate + NADPH  (mitochondrion)
   Genes: ALD5 [YER073W] or ALD4 [YOR374W]

25. aldehyde dehydrogenase (isoamyl alcohol, NAD), EC 1.1.1.1
   3-methylbutanal + H+ + NADH → isoamylol + NAD  (mitochondrion)
   Genes: ADH4 [YGL256W] or ADH3 [YMR083W]

26. aldehyde dehydrogenase (isobutyl alcohol, NAD), EC 1.1.1.1
   H+ + isobutyraldehyde + NADH → isobutanol + NAD  (mitochondrion)
   Genes: ADH4 [YGL256W] or ADH3 [YMR083W]

27. aldehyde dehydrogenase (phenylacetaldehyde, NAD), EC 1.2.1.3
   H2O + NAD + phenylacetaldehyde → 2 H+ + NADH + phenylacetic acid  (cytoplasm)
   Genes: ALD3 [YMR169C] or ALD2 [YMR170C]

28. aldehyde dehydrogenase (tryptophol, NAD), EC 1.1.1.1
   H+ + indol-3-ylacetaldehyde + NADH → NAD + tryptophol  (mitochondrion)
   Genes: ADH4 [YGL256W] or ADH3 [YMR083W]

29. Aminobutyraldehyde dehydrogenase, EC 1.2.1.5
   4-aminobutanal + H2O + NAD → gamma-aminobutyrate + 2 H+ + NADH  (mitochondrion)
   Genes: ALD4 [YOR374W]

30. D-fructose 1-phosphate D-glyceraldehyde-3-phosphate-lyase, EC 4.1.2.13
   D-fructose 1-phosphate ⇌ D-glyceraldehyde + dihydroxyacetone phosphate  (cytoplasm)
   Genes: FBA1 [YKL060C]

31. fructose-bisphosphate aldolase, EC 4.1.2.13
   D-fructose 1,6-bisphosphate ⇌ dihydroxyacetone phosphate + glyceraldehyde 3-phosphate  (cytoplasm)
   Genes: FBA1 [YKL060C]

32. sedoheptulose 1,7-bisphosphate D-glyceraldehyde-3-phosphate-lyase, EC 4.1.2.13
   sedoheptulose 1,7-bisphosphate ⇌ D-erythrose 4-phosphate + dihydroxyacetone phosphate  (cytoplasm)
   Genes: FBA1 [YKL060C]

33. triose-phosphate isomerase, EC 5.3.1.1
   dihydroxyacetone phosphate ⇌ glyceraldehyde 3-phosphate  (cytoplasm)
   Genes: TPI1 [YDR050C]

34. glyceraldehyde-3-phosphate dehydrogenase, EC 1.2.1.12
   glyceraldehyde 3-phosphate + NAD + phosphate ⇌ 1,3-bisphospho-D-glycerate + H+ + NADH  (cytoplasm)
   Genes: TDH3 [YGR192C] or TDH1 [YJL052W] or TDH2 [YJR009C]

35. diphosphoglyceromutase, EC 5.4.2.11
   1,3-bisphospho-D-glycerate ⇌ 2,3-bisphospho-D-glyceric acid + H+  (cytoplasm)
   Genes: GPM1 [YKL152C]

36. phosphoglycerate kinase, EC 2.7.2.3
   1,3-bisphospho-D-glycerate + ADP ⇌ 3-phosphonato-D-glycerate(3-) + ATP  (cytoplasm)
   Genes: PGK1 [YCR012W]

37. phosphoglycerate mutase, EC 5.4.2.11
   3-phosphonato-D-glycerate(3-) ⇌ 2-phospho-D-glyceric acid  (cytoplasm)
   Genes: YOR283W or GPM1 [YKL152C]

38. enolase, EC 4.2.1.11
   2-phospho-D-glyceric acid ⇌ H2O + phosphoenolpyruvate  (cytoplasm)
   Genes: ERR2 [YPL281C] or ENO1 [YGR254W] or ENO2 [YHR174W] or ERR3 [YMR323W] or ERR1 [YOR393W]

39. pyruvate kinase, EC 2.7.1.40
   ADP + H+ + phosphoenolpyruvate → ATP + pyruvate  (cytoplasm)
   Genes: CDC19 [YAL038W] or PYK2 [YOR347C]

40. pyruvate decarboxylase, EC 4.1.1.-, 4.1.1.1, 4.1.1.43, 4.1.1.74
   H+ + pyruvate → acetaldehyde + CO2  (cytoplasm)
   Genes: PDC6 [YGR087C] or PDC1 [YLR044C] or PDC5 [YLR134W]

41. acetaldehyde condensation, EC 4.1.1.-, 4.1.1.1, 4.1.1.43, 4.1.1.74
   2 acetaldehyde → (R)-acetoin  (cytoplasm)
   Genes: PDC6 [YGR087C] or PDC1 [YLR044C] or PDC5 [YLR134W]

42. pyruvate decarboxylase (acetoin-forming), EC 4.1.1.-, 4.1.1.1, 4.1.1.43, 4.1.1.74
   acetaldehyde + H+ + pyruvate → (R)-acetoin + CO2  (cytoplasm)
   Genes: PDC6 [YGR087C] or PDC1 [YLR044C] or PDC5 [YLR134W]

43. alcohol dehydrogenase, (acetaldehyde to ethanol), EC 1.1.1.1
   acetaldehyde + H+ + NADH → ethanol + NAD  (cytoplasm)
   Genes: ADH5 [YBR145W] or ADH1 [YOL086C]

44. alcohol dehydrogenase (ethanol to acetaldehyde), EC 1.1.1.1
   ethanol + NAD → acetaldehyde + H+ + NADH  (cytoplasm)
   Genes: ADH2 [YMR303C]

45. acetaldehyde dehydrogenase, EC 1.2.1.3
   acetaldehyde + H2O + NAD → acetate + H+ + NADH  (cytoplasm)
   Genes: HFD1 [YMR110C] or ALD2 [YMR170C] or ALD5 [YER073W] or ALD4 [YOR374W]

46. formaldehyde dehydrogenase, EC 1.1.1.-, 1.1.1.1, 1.1.1.284
   formaldehyde + glutathione + NAD → H+ + NADH + S-formylglutathione  (cytoplasm)
   Genes: SFA1 [YDL168W]

47. glycine cleavage system, EC 1.4.4.2, 1.8.1.4, 2.1.2.10
   L-glycine + NAD + THF → 5,10-methylenetetrahydrofolate + ammonium + CO2 + NADH  (mitochondrion)
   Genes: GCV3 [YAL044C] and GCV1 [YDR019C] and LPD1 [YFL018C] and GCV2 [YMR189W]

48. hexokinase (D-fructose:ATP), EC 2.7.1.1
   ATP + D-fructose → ADP + D-fructose 6-phosphate + H+  (cytoplasm)
   Genes: NGK1 [YLR446W] or HXK1 [YFR053C] or HXK2 [YGL253W]

49. glucose-6-phosphate isomerase, EC 5.3.1.9
   D-glucose 6-phosphate ⇌ D-fructose 6-phosphate  (cytoplasm)
   Genes: PGI1 [YBR196C]

50. phosphofructokinase, EC 2.7.1.11
   ATP + D-fructose 6-phosphate → ADP + D-fructose 1,6-bisphosphate + H+  (cytoplasm)
   Genes: PFK2 [YMR205C] or (PFK1 [YGR240C] and PFK2 [YMR205C])

51. fructose-bisphosphatase, EC 3.1.3.11
   D-fructose 1,6-bisphosphate + H2O → D-fructose 6-phosphate + phosphate  (cytoplasm)
   Genes: FBP1 [YLR377C]

52. hexokinase (D-glucose:ATP), EC 2.7.1.1, 2.7.1.2
   ATP + D-glucose → ADP + D-glucose 6-phosphate + H+  (cytoplasm)
   Genes: NGK1 [YLR446W] or GLK1 [YCL040W] or HXK1 [YFR053C] or HXK2 [YGL253W]

53. phosphoglucomutase, EC 5.4.2.2
   D-glucose 6-phosphate ⇌ D-glucose 1-phosphate  (cytoplasm)
   Genes: PGM2 [YMR105C] or PGM1 [YKL127W]

54. hexokinase (D-mannose:ATP), EC 2.7.1.1
   ATP + D-mannose → ADP + D-mannose 6-phosphate + H+  (cytoplasm)
   Genes: NGK1 [YLR446W] or HXK1 [YFR053C] or HXK2 [YGL253W]

55. indole-3-pyruvate decarboxylase, EC 4.1.1.-, 4.1.1.1, 4.1.1.43, 4.1.1.74
   H+ + indole-3-pyruvate → CO2 + indol-3-ylacetaldehyde  (cytoplasm)
   Genes: PDC6 [YGR087C] or PDC1 [YLR044C] or PDC5 [YLR134W]

56. aldehyde dehydrogenase (tryptophol, NAD), EC 1.1.1.-, 1.1.1.1, 1.1.1.284
   H+ + indol-3-ylacetaldehyde + NADH → NAD + tryptophol  (cytoplasm)
   Genes: ADH5 [YBR145W] or SFA1 [YDL168W] or ADH1 [YOL086C]

57. phosphoenolpyruvate carboxykinase, EC 4.1.1.49
   ATP + oxaloacetate → ADP + CO2 + phosphoenolpyruvate  (cytoplasm)
   Genes: PCK1 [YKR097W]

58. phosphopentomutase, EC 5.4.2.2, 5.4.2.7
   alpha-D-ribose 1-phosphate(2-) ⇌ ribose-5-phosphate  (cytoplasm)
   Genes: PGM1 [YKL127W] or PGM2 [YMR105C] or PRM15 [YMR278W]

59. pyruvate dehydrogenase, EC 1.2.4.1, 1.8.1.4, 2.3.1.12
   CoA + NAD + pyruvate → acetyl-CoA + CO2 + NADH  (mitochondrion)
   Genes: PDB1 [YBR221C] and PDA1 [YER178W] and LPD1 [YFL018C] and PDX1 [YGR193C] and LAT1 [YNL071W]

60. tetrahydrofolate aminomethyltransferase, EC 1.4.4.2, 1.8.1.4, 2.1.2.10
   5,10-methenyl-THF + H2O → 5-formyltetrahydrofolic acid + H+  (mitochondrion)
   Genes: GCV3 [YAL044C] and GCV1 [YDR019C] and LPD1 [YFL018C] and GCV2 [YMR189W]

61. UDPglucose 4-epimerase, EC 5.1.3.2, 5.1.3.3
   UDP-D-glucose ⇌ UDP-D-galactose  (cytoplasm)
   Genes: GAL10 [YBR019C]

62. glycine-cleavage complex (lipoamide), EC 1.4.4.2, 1.8.1.4, 2.1.2.10
   H+ + L-glycine + lipoamide → CO2 + S(8)-aminomethyldihydrolipoamide  (mitochondrion)
   Genes: GCV3 [YAL044C] and GCV1 [YDR019C] and LPD1 [YFL018C] and GCV2 [YMR189W]

63. glycine-cleavage system (lipoamide), EC 1.4.4.2, 1.8.1.4, 2.1.2.10
   S(8)-aminomethyldihydrolipoamide + THF → 5,10-methylenetetrahydrofolate + ammonium + dihydrolipoamide  (mitochondrion)
   Genes: GCV3 [YAL044C] and GCV1 [YDR019C] and LPD1 [YFL018C] and GCV2 [YMR189W]

64. glycine-cleavage complex (lipoamide), EC 1.2.4.2, 1.4.4.2, 1.8.1.4, 2.1.2.10, 2.3.1.61
   dihydrolipoamide + NAD → H+ + lipoamide + NADH  (mitochondrion)
   Genes: (GCV3 [YAL044C] and GCV1 [YDR019C] and LPD1 [YFL018C] and GCV2 [YMR189W]) or (KGD2 [YDR148C] and LPD1 [YFL018C] and KGD1 [YIL125W])

65. oxoglutarate dehydrogenase (lipoamide), EC 1.2.4.2, 1.8.1.4, 2.3.1.61
   2-oxoglutarate + H+ + lipoamide → CO2 + S(8)-succinyldihydrolipoamide  (mitochondrion)
   Genes: KGD2 [YDR148C] and LPD1 [YFL018C] and KGD1 [YIL125W]

66. oxoglutarate dehydrogenase (dihydrolipoamide S-succinyltransferase), EC 1.2.4.2, 1.8.1.4, 2.3.1.61
   CoA + S(8)-succinyldihydrolipoamide → dihydrolipoamide + succinyl-CoA  (mitochondrion)
   Genes: KGD2 [YDR148C] and LPD1 [YFL018C] and KGD1 [YIL125W]

67. glycine-cleavage complex (lipoylprotein), EC 1.4.4.2, 1.8.1.4, 2.1.2.10
   H+ + L-glycine + lipoylprotein → CO2 + S(8)-aminomethyldihydrolipoylprotein  (mitochondrion)
   Genes: GCV3 [YAL044C] and GCV1 [YDR019C] and LPD1 [YFL018C] and GCV2 [YMR189W]

68. glycine-cleavage complex (lipoylprotein), EC 1.4.4.2, 1.8.1.4, 2.1.2.10
   S(8)-aminomethyldihydrolipoylprotein + THF → 5,10-methylenetetrahydrofolate + ammonium + dihydrolipoylprotein  (mitochondrion)
   Genes: GCV3 [YAL044C] and GCV1 [YDR019C] and LPD1 [YFL018C] and GCV2 [YMR189W]

69. glycine-cleavage complex (lipoylprotein), EC 1.4.4.2, 1.8.1.4, 2.1.2.10
   dihydrolipoylprotein + NAD → H+ + lipoylprotein + NADH  (mitochondrion)
   Genes: GCV3 [YAL044C] and GCV1 [YDR019C] and LPD1 [YFL018C] and GCV2 [YMR189W]

70. phosphofructokinase (s7p), EC 2.7.1.11
   ATP + sedoheptulose 7-phosphate → ADP + H+ + sedoheptulose 1,7-bisphosphate  (cytoplasm)
   Genes: PFK2 [YMR205C] or (PFK1 [YGR240C] and PFK2 [YMR205C])

71. sedoheptulose bisphosphatase, EC 3.1.3.37
   sedoheptulose 1,7-bisphosphate → phosphate + sedoheptulose 7-phosphate  (cytoplasm)
   Genes: SHB17 [YKR043C]